Xenobiotic tolerance in an organism or community that the file does not name
Subsystem of SRR9274808.asm1 (Gibbons-Lab/2021_microbiome_course_data), a genome-scale metabolic model of an organism or community that the file does not name. It holds 10 reactions and 1 gene.
The model file names no subsystems; reactions are grouped by the subsystem or pathway that their identifiers have in BiGG, VMH, KEGG or MetaCyc, so a group may be only a fragment of its pathway.

- H+ + 2 NADPH + 2 4 6 Trinitrotoluene -> 4 Hydroxylamino 2 6 dinitrotoluene + H2O + 2 NADP+ in the cytosol. TNT nitroreductase 4 Hydroxylamino 2 6 dinitrotoluene, encoded by k141_8_1.
- 4 Hydroxylamino 2 6 dinitrotoluene + 2 4 6 trinitrotoluene Meisenheimer dihydride complex -> N N bis 3 5 dinitrotolyl amine + H2O + Nitrite in the cytosol. 2 4 6 dinitrotoluene meisenheimer dihydrideTNT derived hydroxylamines condensation, spontaneous (no gene).
- N N bis 3 5 dinitrotolyl amine [cytosol] + H+ [periplasm] -> N N bis 3 5 dinitrotolyl amine [extracellular space] + H+ [cytosol]. N N bis 3 5 dinitrotolyl  amine extrusion pump, no gene assigned.
- H+ + 2 NADH + 2 4 6 Trinitrotoluene -> 4 Hydroxylamino 2 6 dinitrotoluene + H2O + 2 NAD+ in the cytosol. TNT nitroreductase 4 Hydroxylamino 2 6 dinitrotoluene, encoded by k141_8_1.
- H+ + 2 NADPH + 2 4 6 Trinitrotoluene -> 2 Hydroxylamino 4 6 dinitrotoluene + H2O + 2 NADP+ in the cytosol. TNT nitroreductase 2 Hydroxylamino 4 6 dinitrotoluene, encoded by k141_8_1.
- 2 Hydroxylamino 4 6 dinitrotoluene + 2 4 6 trinitrotoluene Meisenheimer dihydride complex -> N 2 methyl 3 5 dinitrophenyl 4 methyl 3 5 dinitroaniline + H2O + Nitrite in the cytosol. 2 4 6 dinitrotoluene meisenheimer dihydrideTNT derived hydroxylamines condensation, spontaneous (no gene).
- N 2 methyl 3 5 dinitrophenyl 4 methyl 3 5 dinitroaniline [cytosol] + H+ [periplasm] -> N 2 methyl 3 5 dinitrophenyl 4 methyl 3 5 dinitroaniline [extracellular space] + H+ [cytosol]. N  2 methyl 3 5 dinitrophenyl  4 methyl 3 5 dinitroaniline extrusion pump, no gene assigned.
- H+ + 2 NADH + 2 4 6 Trinitrotoluene -> 2 Hydroxylamino 4 6 dinitrotoluene + H2O + 2 NAD+ in the cytosol. TNT nitroreductase 2 Hydroxylamino 4 6 dinitrotoluene, encoded by k141_8_1.
- H+ + NADPH + 2 2 4 6 Trinitrotoluene -> NADP+ + 2 2 4 6 Trinitrotoluene Meisenheimer monohydride complex in the cytosol. TNT nitroreductase Meisenheimer monohydride complex forming, encoded by k141_8_1.
- H+ + NADPH + 2 2 4 6 Trinitrotoluene Meisenheimer monohydride complex -> NADP+ + 2 2 4 6 trinitrotoluene Meisenheimer dihydride complex in the cytosol. TNT nitroreductase Meisenheimer dihydride complex forming, encoded by k141_8_1.